One subsystem of AGORA 1.03 Clostridiales sp. 1_7_47FAA, a genome-scale metabolic model of Clostridiales sp. 1_7_47FAA: 8 reactions and 8 genes.

reaction | equation | compartment | EC | gene rule | PMID
acyl-carrier protein synthase | apoprotein + CoA → acyl carrier protein + H+ + adenosine 3,5-bismonophosphate(4-) | cytosol | 2.7.8.7 | - | -
2 dehydropantoate 2 reductase | 2-Dehydropantoate + H+ + NADPH ⇌ NADP+ + (R)-Pantoate | cytosol | - | 457421.5.peg.1125 or 457421.5.peg.3304 or 457421.5.peg.3340 or 457421.5.peg.3725 | -
Pantothenate Kinase | ATP + (R)-Pantothenate → D-4-Phosphopantothenate + ADP + H+ | cytosol | 2.7.1.33 | 457421.5.peg.4810 | -
Phosphopantothenate-Cysteine Ligase | D-4-Phosphopantothenate + ATP + L-cysteine → N-((R)-4-Phosphopantothenoyl)-L-cysteine + AMP + H+ + Diphosphate | cytosol | 6.3.2, 6.3.2.5 | 457421.5.peg.4811 | -
Phosphopantothenoylcysteine Decarboxylase | N-((R)-4-Phosphopantothenoyl)-L-cysteine + H+ → CO2 + Pantetheine 4-phosphate | cytosol | 4.1.1.36 | 457421.5.peg.4811 | -
Phosphopantetheine Adenylyltransferase (Ec 2.7.7.3) | ATP + H+ + Pantetheine 4-phosphate → Dephospho-CoA + Diphosphate | cytosol | - | 457421.5.peg.5145 | -
Dephospho Coenzyme A Kinase | ATP + Dephospho-CoA → ADP + CoA + H+ | cytosol | 2.7.1.24 | 457421.5.peg.589 | -
(R)-4-Phosphopantothenate:L-Cysteine Ligase Ec:6.3.2.5 | D-4-Phosphopantothenate + CTP + L-cysteine → N-((R)-4-Phosphopantothenoyl)-L-cysteine + CMP + H+ + Diphosphate | cytosol | - | 457421.5.peg.4811 | -

Genes: 457421.5.peg.589, 457421.5.peg.1125, 457421.5.peg.3304, 457421.5.peg.3340, 457421.5.peg.3725, 457421.5.peg.4810, 457421.5.peg.4811, 457421.5.peg.5145

Subsystem: CoA synthesis